Cardiolipin Biosynthesis CL(a-13:0/i-20:0/i-16:0/a-25:0)[rac] (SMP0477069)

Organism: Homo sapiens
Category: Metabolite Pathway / Metabolic

Reactions among these elements
1. Dihydroxyacetone phosphate + NADH => Glycerol 3-phosphate + NAD; catalysed by Glycerol-3-phosphate dehydrogenase [NAD(+)], cytoplasmic (GPD1)
2. Anteisotridecanoyl-CoA + Glycerol 3-phosphate => Coenzyme A + LysoPA(a-13:0/0:0); catalysed by Glycerol-3-phosphate acyltransferase (GPAM)
3. LysoPA(a-13:0/0:0) + Isoeicosanoyl-CoA => PA(a-13:0/i-20:0) + Coenzyme A; catalysed by 1-Acyl-sn-glycerol-3-phosphate acyltransferase epsilon (AGPAT5)
4. Cytidine triphosphate + PA(a-13:0/i-20:0) => Pyrophosphate + CDP-DG(a-13:0/i-20:0); catalysed by Phosphatidate cytidylyltransferase 2 (CDS2)
5. CDP-DG(a-13:0/i-20:0) + Glycerol 3-phosphate => PGP(a-13:0/i-20:0) + Cytidine monophosphate; catalysed by CDP-diacylglycerol--glycerol-3-phosphate 3-phosphatidyltransferase, mitochondrial (PGS1)

Proteins
Glycerol-3-phosphate dehydrogenase [NAD(+)], cytoplasmic (GPD1, P21695); 1-Acyl-sn-glycerol-3-phosphate acyltransferase epsilon (AGPAT5, Q9NUQ2); Phosphatidate cytidylyltransferase 2 (CDS2, O95674); CDP-diacylglycerol--glycerol-3-phosphate 3-phosphatidyltransferase, mitochondrial (PGS1, Q32NB8); Phosphatidylglycerophosphatase and protein-tyrosine phosphatase 1 (PTPMT1, Q8WUK0); Cardiolipin synthase (CRLS1, Q9UJA2); Glycerol-3-phosphate acyltransferase

Genes in the diagram
GPAM

Metabolites
Anteisotridecanoyl-CoA; CDP-DG(a-13:0/i-20:0); CDP-DG(i-16:0/a-25:0); Coenzyme A; Cytidine monophosphate; Cytidine triphosphate; Dihydroxyacetone phosphate; Glycerol 3-phosphate; Hydrogen Ion; Isoeicosanoyl-CoA; LysoPA(a-13:0/0:0); NAD; NADH; PA(a-13:0/i-20:0); PG(16:0/16:0); PGP(a-13:0/i-20:0); Phosphate; Pyrophosphate; Water

Description
Cardiolipin (CL) is an important component of the inner mitochondrial membrane where it constitutes about 20% of the total lipid composition. It is essential for the optimal function of numerous enzymes that are involved in mitochondrial energy metabolism (Wikipedia). Cardiolipin biosynthesis occurs mainly in the mitochondria, but there also exists an alternative synthesis route for CDP-diacylglycerol that takes place in the endoplasmic reticulum. This second route may supplement this pathway. All membrane-localized enzymes are coloured dark green in the image. First, dihydroxyacetone phosphate (or glycerone phosphate) from glycolysis is used by the cytosolic enzyme glycerol-3-phosphate dehydrogenase [NAD(+)] to synthesize sn-glycerol 3-phosphate. Second, the mitochondrial outer membrane enzyme glycerol-3-phosphate acyltransferase esterifies an acyl-group to the sn-1 position of sn-glycerol 3-phosphate to form 1-acyl-sn-glycerol 3-phosphate (lysophosphatidic acid or LPA). Third, the enzyme 1-acyl-sn-glycerol-3-phosphate acyltransferase converts LPA into phosphatidic acid (PA or 1,2-diacyl-sn-glycerol 3-phosphate) by esterifying an acyl-group to the sn-2 position of the glycerol backbone. PA is then transferred to the inner mitochondrial membrane to continue cardiolipin synthesis. Fourth, magnesium-dependent phosphatidate cytidylyltransferase catalyzes the conversion of PA into CDP-diacylglycerol. Fifth, CDP-diacylglycerol--glycerol-3-phosphate 3-phosphatidyltransferase synthesizes phosphatidylglycerophosphate (PGP). Sixth, phosphatidylglycerophosphatase and protein-tyrosine phosphatase dephosphorylates PGP to form phosphatidylglycerol (PG). Last, cardiolipin synthase catalyzes the synthesis of cardiolipin by transferring a phosphatidyl group from a second CDP-diacylglycerol to PG. It requires a divalent metal cation cofactor.

References
PMID 16678169, PMID 21173190, PMID 22409430, PMID 24549054, PMID 7772607, PMID 14702039, PMID 17974005